De Novo Triacylglycerol Biosynthesis TG(15:0/18:0/14:1(9Z)) (SMP0167741)

Organism: Rattus norvegicus
Category: Metabolite Pathway / Metabolic
Propagated by homology from SMP0017006

Summary:
A triglyceride (TG, triacylglycerol, TAG, or triacylglyceride) is an ester derived from glycerol and three fatty acids. Triglycerides are the main constituents of body fat in humans and other animals, as well as vegetable fat. They are also present in the blood to enable the bidirectional transference of adipose fat and blood glucose from the liver, and are a major component of human skin oils. (Wikipedia) De novo biosynthesis of triglycerides is also known as the phosphatidic acid pathway, and it is mainly associated with the liver and adipose tissue. All membrane-localized enzymes are coloured dark green in the image. First, dihydroxyacetone phosphate (or glycerone phosphate) from glycolysis is used by the cytosolic enzyme glycerol-3-phosphate dehydrogenase [NAD(+)] to synthesize sn-glycerol 3-phosphate. Second, the mitochondrial outer membrane enzyme glycerol-3-phosphate acyltransferase esterifies an acyl-group to the sn-1 position of sn-glycerol 3-phosphate to form 1-acyl-sn-glycerol 3-phosphate (lysophosphatidic acid or LPA). The next three steps are localized to the endoplasmic reticulum membrane. The enzyme 1-acyl-sn-glycerol-3-phosphate acyltransferase converts LPA into phosphatidic acid (1,2-diacyl-sn-glycerol 3-phosphate) by esterifying an acyl-group to the sn-2 position of the glycerol backbone. Next, magnesium-dependent phosphatidate phosphatase catalyzes the conversion of phosphatidic acid into diacylglycerol. Last, the enzyme diacylglycerol O-acyltransferase synthesizes triacylglycerol from diacylglycerol and a fatty acyl-CoA.

Proteins:
Glycerol-3-phosphate dehydrogenase [NAD(+)], cytoplasmic (Gpd1, Q5I0F4)

Metabolites:
Coenzyme A; DG(15:0/18:0/0:0); Dihydroxyacetone phosphate; Glycerol 3-phosphate; Hydrogen Ion; LysoPA(15:0/0:0); Myristoleoyl-CoA; NAD; NADH; PA(15:0/18:0); Pentadecanoyl-CoA; Phosphate; Stearoyl-CoA; TG(15:0/18:0/14:1(9Z)); Water

Reactions among these elements:
1. Dihydroxyacetone phosphate + NADH => Glycerol 3-phosphate + NAD; catalyst: Glycerol-3-phosphate dehydrogenase [NAD(+)], cytoplasmic
2. Pentadecanoyl-CoA + Glycerol 3-phosphate => Coenzyme A + LysoPA(15:0/0:0); catalyst: Glycerol-3-phosphate acyltransferase (Gpat2), glycerol-3-phosphate acyltransferase
3. LysoPA(15:0/0:0) + Stearoyl-CoA => Coenzyme A + PA(15:0/18:0); catalyst: 1-Acyl-sn-glycerol-3-phosphate acyltransferase
4. PA(15:0/18:0) + Water => DG(15:0/18:0/0:0) + Phosphate; catalyst: Phosphatidate phosphatase
5. DG(15:0/18:0/0:0) + Myristoleoyl-CoA => TG(15:0/18:0/14:1(9Z)) + Coenzyme A; catalyst: Diacylglycerol O-acyltransferase

References:
PMID 15057822, PMID 22673903